Pyrimidine metabolism in Stomatobaculum longum ACC2
Subsystem of EMBL GEMs Stomatobaculum longum ACC2, a genome-scale metabolic model of Stomatobaculum longum ACC2. It holds 3 reactions and 2 genes.
The model file names no subsystems; reactions are grouped by the subsystem or pathway that their identifiers have in BiGG, VMH, KEGG or MetaCyc, so a group may be only a fragment of its pathway.

reaction | equation | compartment | EC | gene rule | PMID
DCMPDA: DCMP deaminase | DCMP + H+ + H2O <-> DUMP + Ammonium | cytosol | 3.5.4.12 | HMPREF9623_RS06705 | -
TMDS3: Thymidylate synthase (FAD dependent) | DUMP + H+ + 5,10-Methylenetetrahydrofolate + NADPH -> DTMP + NADP+ + 5,6,7,8-Tetrahydrofolate | cytosol | 2.1.1.148 | - | -
URIK3: Uridine kinase (ITP:Uridine) | ITP + Uridine -> H+ + IDP + UMP | cytosol | 2.7.1.48 | HMPREF9623_RS01360 | -